One subsystem of iMM904SL (BioSystemsUM/MEWpy), a genome-scale metabolic model of Saccharomyces cerevisiae S288C: 11 reactions and 13 genes.
The model file names no subsystems; reactions are grouped by the subsystem or pathway that their identifiers have in BiGG, VMH, KEGG or MetaCyc, so a group may be only a fragment of its pathway.

1. Allantoate amidinohydrolase  reversible, EC 3.5.3.4
   Allantoate + H2O <=> Urea + Ureidoglycolate  (cytoplasm)
   Genes: DAL2

2. Imidazole-glycerol-3-phosphate synthase, EC 2.4.2.-, 4.1.3.-, 4.3.2.
   5 5 phospho 1 deoxyribulos 1 ylamino methylideneamino 1 5 phosphoribosyl imidazole 4 carboxamide + L Glutamine => D erythro 1 Imidazol 4 yl glycerol 3 phosphate + 5 Amino 1 5 Phospho D ribosyl imidazole 4 carboxamide + L Glutamate + H  (cytoplasm)
   Genes: HIS7

3. Imidazoleglycerol-phosphate dehydratase, EC 4.2.1.19
   D erythro 1 Imidazol 4 yl glycerol 3 phosphate => H2O + 3 Imidazol 4 yl 2 oxopropyl phosphate  (cytoplasm)
   Genes: HIS3

4. Histidinol-phosphate transaminase, EC 2.6.1.9
   3 Imidazol 4 yl 2 oxopropyl phosphate + L Glutamate => L Histidinol phosphate + 2 Oxoglutarate  (cytoplasm)
   Genes: HIS5

5. Histidinol-phosphatase, EC 3.1.3.15
   L Histidinol phosphate + H2O => L Histidinol + Phosphate  (cytoplasm)
   Genes: HIS2

6. Histidinol dehydrogenase, EC 1.1.1.23
   H2O + L Histidinol + 2 NAD+ => 2 Nicotinamide adenine dinucleotide reduced + L Histidine + 3 H  (cytoplasm)
   Genes: HIS4

7. HnRNP arginine N methyltransferase, EC 2.1.1.-
   L Histidine + S Adenosyl L methionine => S Adenosyl L homocysteine + H + N pai Methyl L histidine  (cytoplasm)
   Genes: HMT1

8. Phosphoribosylpyrophosphate synthetase, EC 2.7.6.1
   alpha D Ribose 5 phosphate + ATP <=> AMP + H + 5 Phospho alpha D ribose 1 diphosphate  (cytoplasm)
   Genes: (((PRS2 or PRS5) or PRS4) or PRS3) or PRS1

9. ATP phosphoribosyltransferase, EC 2.4.2.17
   ATP + 5 Phospho alpha D ribose 1 diphosphate => Diphosphate + 1 5 Phosphoribosyl ATP  (cytoplasm)
   Genes: HIS1

10. Phosphoribosyl-ATP pyrophosphatase, EC 3.6.1.31
   1 5 Phosphoribosyl ATP + H2O => Diphosphate + 1 5 Phosphoribosyl AMP + H  (cytoplasm)
   Genes: HIS4

11. Phosphoribosyl-AMP cyclohydrolase, EC 3.5.4.19
   1 5 Phosphoribosyl AMP + H2O => 1 5 Phosphoribosyl 5 5 phosphoribosylamino methylideneaminoimidazole 4 carboxamide  (cytoplasm)
   Genes: HIS4

Genes: HIS4, HMT1, HIS3, DAL2, HIS7, PRS2, PRS5, PRS4, PRS3, PRS1, HIS2, HIS1, HIS5

Subsystem: Histidine metabolism